Adenosylcobalamin Salvage from Cobinamide (SMP0454155)

Organism: Pseudomonas putida GB-1
Category: Metabolite Pathway / Metabolic
Propagated by homology from SMP0001898

Summary
Cobinamide is incorporated from the extracellular space through a transport system into the cytosol. Once inside the cytosol, cobinamide interacts with ATP through a cobinamide adenosyl transferase resulting in the release of a triphosphate and an adenosylcobinamide. The latter compound is then phosphorylated through an ATP-dependent cobinamide kinase resulting in the release of ADP, a hydrogen ion and adenosyl-cobinamide phosphate. This last compound then interacts with GTP and a hydrogen ion through a cobinamide-P guanylyltransferase resulting in the release of a pyrophosphate and an adenosylcobinamide-GDP. A dimethylbenzimidazole interacts with a nicotinate D-ribonucleotide through a nicotinate-nucleotide dimethylbenzumidazole phosphoribosyltransferase resulting in the release of a nicotinate, a hydrogen ion and an alpha-ribazole 5' phosphate. The adenosylcobinamide-GDP and the alpha-ribazole 5' phosphate interact together through a cobalamin 5' phosphate synthase resulting in the release of a hydrogen ion, a GMP and Adenosylcobalamin 5'-phosphate. The latter compound then interacts with a water molecule through an adenosylcbalamin 5' phosphate phosphatase resulting in the release of a phosphate and a coenzyme B12. Likewise a cobalamin molecule can interact with ATP through a cobalamin adenosyltransferase resulting in the release of a triphosphate and a coenzyme B12